Steroid biosynthesis in Yarrowia lipolytica
Subsystem of Genome-scale model of Yarrowia lipolytica W29 (yhong075-sketch/iyali26_gem), a genome-scale metabolic model of Yarrowia lipolytica. It holds 41 reactions and 21 genes.

1. acyl-CoA:sterol acyltransferase (oleoyl-CoA:episterol), ER membrane (R103), EC 2.3.1.26
   oleoyl-CoA + episterol <-> CoA + episteryl oleate  (ER membrane)
   Genes: YALI1_F09747g [YALI1F09747g]

2. acyl-CoA:sterol acyltransferase (oleoyl-CoA:ergosterol), ER membrane (R104), EC 2.3.1.26
   oleoyl-CoA + ergosterol <-> CoA + ergosteryl oleate  (ER membrane)
   Genes: YALI1_F09747g [YALI1F09747g]

3. acyl-CoA:sterol acyltransferase (oleoyl-CoA:fecosterol), ER membrane (R105), EC 2.3.1.26
   oleoyl-CoA + fecosterol <-> CoA + fecosteryl oleate  (ER membrane)
   Genes: YALI1_F09747g [YALI1F09747g]

4. acyl-CoA:sterol acyltransferase (oleoyl-CoA:lanosterol), ER membrane (R106), EC 2.3.1.26
   oleoyl-CoA + lanosterol <-> CoA + lanosteryl oleate  (ER membrane)
   Genes: YALI1_F09747g [YALI1F09747g]

5. acyl-CoA:sterol acyltransferase (oleoyl-CoA:zymosterol), ER membrane (R107), EC 2.3.1.26
   oleoyl-CoA + zymosterol <-> CoA + zymosteryl oleate  (ER membrane)
   Genes: YALI1_F09747g [YALI1F09747g]

6. acyl-CoA:sterol acyltransferase (palmitoleoyl-CoA:episterol), ER membrane (R108), EC 2.3.1.26
   episterol + palmitoleoyl-CoA <-> CoA + episteryl palmitoleate  (ER membrane)
   Genes: YALI1_F09747g [YALI1F09747g]

7. acyl-CoA:sterol acyltransferase (palmitoleoyl-CoA:ergosterol), ER membrane (R109), EC 2.3.1.26
   ergosterol + palmitoleoyl-CoA <-> CoA + ergosteryl palmitoleate  (ER membrane)
   Genes: YALI1_F09747g [YALI1F09747g]

8. acyl-CoA:sterol acyltransferase (palmitoleoyl-CoA:fecosterol), ER membrane (R110), EC 2.3.1.26
   fecosterol + palmitoleoyl-CoA <-> CoA + fecosteryl palmitoleate  (ER membrane)
   Genes: YALI1_F09747g [YALI1F09747g]

9. acyl-CoA:sterol acyltransferase (palmitoleoyl-CoA:lanosterol), ER membrane (R111), EC 2.3.1.26
   lanosterol + palmitoleoyl-CoA <-> CoA + lanosteryl palmitoleate  (ER membrane)
   Genes: YALI1_F09747g [YALI1F09747g]

10. acyl-CoA:sterol acyltransferase (palmitoleoyl-CoA:zymosterol), ER membrane (R112), EC 2.3.1.26
   zymosterol + palmitoleoyl-CoA <-> CoA + zymosteryl palmitoleate  (ER membrane)
   Genes: YALI1_F09747g [YALI1F09747g]

11. C-s24 sterol reductase (R188), EC 1.3.1.71
   H+_p+1 + NADPH + ergosta-5,7,22,24(28)-tetraen-3beta-ol -> NADP(+)_C21H28N7O17P3 + ergosterol  (endoplasmic reticulum)
   Genes: YALI1_D24361g [YALI1D24361g]

12. lanosterol synthase (R519), EC 5.4.99.7, 5.4.99.-
   (S)-2,3-epoxysqualene -> lanosterol  (cytoplasm)
   Genes: YALI1_F06787g [YALI1F06787g]

13. cytochrome P450 lanosterol 14-alpha-demethylase (NADP) (R251), EC 1.14.13.70, 1.14.14.154, 1.6.2.2, 1.6.2.4
   2 H+_p+1 + 3 NADPH + 3 oxygen + lanosterol -> 4 H2O + formate + 3 NADP(+)_C21H28N7O17P3 + 4,4-dimethyl-5alpha-cholesta-8,14,24-trien-3beta-ol  (cytoplasm)
   Genes: YALI1_D05474g [YALI1D05474g] and YALI1_B07094g [YALI1B07094g] and (COBRAProtein214 [YALI1D14199g] or COBRAProtein213 [YALI1D06380g]) and YALI1_D15063g [YALI1D15063g]

14. C-14 sterol reductase (R176), EC 1.3.1.70
   H+_p+1 + NADPH + 4,4-dimethyl-5alpha-cholesta-8,14,24-trien-3beta-ol -> NADP(+)_C21H28N7O17P3 + 14-demethyllanosterol  (cytoplasm)
   Genes: COBRAProtein211 [YALI1B30181g]

15. C-4 sterol methyl oxidase (4,4-dimethylzymosterol) (R185), EC 1.14.13.72
   3 H+_p+1 + 3 NADPH + 3 oxygen + 14-demethyllanosterol -> 4 H2O + 3 NADP(+)_C21H28N7O17P3 + 4beta-methylzymosterol-4alpha-carboxylic acid  (cytoplasm)
   Genes: YALI1_F14958g [YALI1F14958g]

16. C-3 sterol dehydrogenase (4-methylzymosterol) (R179), EC 1.1.1.170
   NADP(+)_C21H28N7O17P3 + 4beta-methylzymosterol-4alpha-carboxylic acid -> H+_p+1 + NADPH + CO2 + 3-dehydro-4-methylzymosterol  (cytoplasm)
   Genes: YALI1_C30514g [YALI1C30514g]

17. C-22 sterol desaturase (NADP) (R177), EC 1.14.19.41, 1.6.2.2
   H+_p+1 + NADPH + oxygen + ergosta-5,7,24(28)-trien-3beta-ol -> 2 H2O + NADP(+)_C21H28N7O17P3 + ergosta-5,7,22,24(28)-tetraen-3beta-ol  (cytoplasm)
   Genes: (COBRAProtein214 [YALI1D14199g] or COBRAProtein213 [YALI1D06380g]) and YALI1_A18344g [YALI1A18344g] and YALI1_D15063g [YALI1D15063g]

18. C-3 sterol dehydrogenase (R178), EC 1.1.1.170
   NADP(+)_C21H28N7O17P3 + zymosterol intermediate 1c -> H+_p+1 + NADPH + CO2 + zymosterol intermediate 2  (cytoplasm)
   Genes: YALI1_C30514g [YALI1C30514g]

19. C-3 sterol keto reductase (4-methylzymosterol) (R180), EC 1.1.1.270
   H+_p+1 + NADPH + 3-dehydro-4-methylzymosterol -> NADP(+)_C21H28N7O17P3 + 4alpha-methylzymosterol  (cytoplasm)
   Genes: COBRAProtein217 [YALI1B22820g]

20. C-4 methyl sterol oxidase (R182), EC 1.14.13.72
   H+_p+1 + NADPH + oxygen + 4alpha-methylzymosterol -> H2O + NADP(+)_C21H28N7O17P3 + zymosterol intermediate 1a  (cytoplasm)
   Genes: YALI1_F14958g [YALI1F14958g]

21. C-4 methyl sterol oxidase (R183), EC 1.14.13.72
   H+_p+1 + NADPH + oxygen + zymosterol intermediate 1a -> 2 H2O + NADP(+)_C21H28N7O17P3 + zymosterol intermediate 1b  (cytoplasm)
   Genes: YALI1_F14958g [YALI1F14958g]

22. C-4 methyl sterol oxidase (R184), EC 1.14.13.72
   H+_p+1 + NADPH + oxygen + zymosterol intermediate 1b -> H2O + NADP(+)_C21H28N7O17P3 + zymosterol intermediate 1c  (cytoplasm)
   Genes: YALI1_F14958g [YALI1F14958g]

23. C-3 sterol keto reductase (zymosterol) (R181), EC 1.1.1.270
   H+_p+1 + NADPH + zymosterol intermediate 2 -> NADP(+)_C21H28N7O17P3 + zymosterol  (cytoplasm)
   Genes: COBRAProtein217 [YALI1B22820g]

24. S-adenosyl-methionine delta-24-sterol-c-methyltransferase (R716), EC 2.1.1.41
   S-adenosyl-L-methionine + zymosterol -> S-adenosyl-L-homocysteine + fecosterol  (cytoplasm)
   Genes: COBRAProtein613 [YALI1F12138g]

25. C-8 sterol isomerase (R187), EC 5.-.-.-
   fecosterol -> episterol  (cytoplasm)
   Genes: YALI1_B22375g [YALI1B22375g] or YALI1_E38034g [YALI1E38034g]

26. C-5 sterol desaturase (R186), EC 1.14.21.6
   H+_p+1 + NADPH + oxygen + episterol -> 2 H2O + NADP(+)_C21H28N7O17P3 + ergosta-5,7,24(28)-trien-3beta-ol  (cytoplasm)
   Genes: YALI1_D26496g [YALI1D26496g]

27. squalene synthase (R739), EC 2.5.1.21
   H+_p+1 + NADPH + 2 farnesyl diphosphate -> NADP(+)_C21H28N7O17P3 + 2 diphosphate + squalene  (cytoplasm)
   Genes: COBRAProtein627 [YALI1A09939g]

28. squalene epoxidase (NAD) (R737), EC 1.14.13.132, 1.14.14.17, 1.6.2.2
   oxygen + NADH + squalene -> H2O + (S)-2,3-epoxysqualene + NAD  (endoplasmic reticulum)
   Genes: YALI1_E18961g [YALI1E18961g] and (COBRAProtein214 [YALI1D14199g] or COBRAProtein213 [YALI1D06380g]) and YALI1_D15063g [YALI1D15063g]

29. squalene epoxidase (NADP) (R738), EC 1.14.13.132, 1.14.14.17
   H+_p+1 + NADPH + oxygen + squalene -> NADP(+)_C21H28N7O17P3 + H2O + (S)-2,3-epoxysqualene  (endoplasmic reticulum)
   Genes: YALI1_E18961g [YALI1E18961g]

30. ergosteryl ester hydrolase (16:1), lipid particle (R1557)
   ergosteryl palmitoleate + H2O -> ergosterol + palmitoleate  (lipid particle)
   Genes: YALI1_E37982g [YALI1E37982g] or COBRAProtein895 [YALI1E00907g]

31. ergosteryl ester hydrolase (18:1), lipid particle (R1558)
   H2O + ergosteryl oleate -> ergosterol + oleate  (lipid particle)
   Genes: YALI1_E37982g [YALI1E37982g] or COBRAProtein895 [YALI1E00907g]

32. episteryl ester hydrolase (16:1), lipid particle (R1559)
   H2O + episteryl palmitoleate -> palmitoleate + episterol  (lipid particle)
   Genes: COBRAProtein895 [YALI1E00907g]

33. episteryl ester hydrolase (18:1), lipid particle (R1560)
   H2O + episteryl oleate -> oleate + episterol  (lipid particle)
   Genes: COBRAProtein895 [YALI1E00907g]

34. fecosteryl ester hydrolase (16:1), lipid particle (R1561)
   H2O + fecosteryl palmitoleate -> palmitoleate + fecosterol  (lipid particle)
   Genes: COBRAProtein895 [YALI1E00907g]

35. fecosteryl ester hydrolase (18:1), lipid particle (R1562)
   H2O + fecosteryl oleate -> oleate + fecosterol  (lipid particle)
   Genes: COBRAProtein895 [YALI1E00907g]

36. lanosteryl ester hydrolase (16:1), lipid particle (R1563)
   H2O + lanosteryl palmitoleate -> palmitoleate + lanosterol  (lipid particle)
   Genes: COBRAProtein895 [YALI1E00907g]

37. lanosteryl ester hydrolase (18:1), lipid particle (R1564)
   H2O + lanosteryl oleate -> oleate + lanosterol  (lipid particle)
   Genes: COBRAProtein895 [YALI1E00907g]

38. zymosteryl ester hydrolase (16:1), lipid particle (R1565)
   H2O + zymosteryl palmitoleate -> palmitoleate + zymosterol  (lipid particle)
   Genes: COBRAProtein895 [YALI1E00907g]

39. zymosteryl ester hydrolase (18:1), lipid particle (R1566)
   H2O + zymosteryl oleate -> oleate + zymosterol  (lipid particle)
   Genes: COBRAProtein895 [YALI1E00907g]

40. zymosteryl ester hydrolase (16:1), cell envelope (R1567)
   H2O + zymosteryl palmitoleate -> zymosterol + palmitoleate  (endosome)
   Genes: COBRAProtein895 [YALI1E00907g]

41. zymosteryl ester hydrolase (18:1), cell envelope (R1568)
   H2O + zymosteryl oleate -> zymosterol + oleate  (endosome)
   Genes: COBRAProtein895 [YALI1E00907g]

Genes: YALI1_F09747g, COBRAProtein211, COBRAProtein214, COBRAProtein213, YALI1_A18344g, YALI1_D15063g, YALI1_C30514g, COBRAProtein217, YALI1_F14958g, YALI1_D26496g, YALI1_B22375g, YALI1_E38034g, YALI1_D24361g, YALI1_D05474g, YALI1_B07094g, YALI1_F06787g, COBRAProtein613, YALI1_E18961g, COBRAProtein627, YALI1_E37982g, COBRAProtein895